One subsystem of 1111729.3 (emmamglass/ProbioticsAndWomensHealth), a genome-scale metabolic model of Corynebacterium sputi DSM 45148: 13 reactions and 15 genes.
The model file names no subsystems; reactions are grouped by the subsystem or pathway that their identifiers have in BiGG, VMH, KEGG or MetaCyc, so a group may be only a fragment of its pathway.
Identifiers like rha:RHA1_ro06665 are KEGG genes, often of other species, which seem to stand in for this genome's matching genes.

1. Aminodeoxychorismate Synthase, EC 2.6.1.85
   L-Glutamine + Chorismate <-> ADC + L-Glutamate  (cytosol)
   Genes: rha:RHA1_ro06665 or cxe:FOB82_05505 or clw:CLAC_09415

2. 7,8-dihydrofolate synthetase, EC 6.3.2.12, 6.3.2.17
   Dihydropteroate + ATP + L-Glutamate -> Phosphate + ADP + H+ + Dihydrofolate  (cytosol)
   Genes: cxe:FOB82_08765 or cnk:EG343_14260

3. Aminodeoxychorismate Lyase, EC 4.1.3.38
   ADC -> Pyruvate + H+ + ABEE  (cytosol)
   Genes: clw:CLAC_10275

4. (2-amino-4-hydroxy-7,8-dihydropteridin-6-yl)methyl-diphosphate:4-aminobenzoate 2-amino-4-hydroxydihydropteridine-6-methenyltransferase, EC 2.5.1.15
   ABEE + 2-Amino-4-hydroxy-6-hydroxymethyl-7-8-dihydropteridinediphosphate -> PPi + Dihydropteroate  (cytosol)
   Genes: cxe:FOB82_04145 or cxe:FOB82_09360

5. 2-Amino-4-hydroxy-6-hydroxymethyl-7,8-dihydropteridine:4-, EC 2.5.1.15
   6-hydroxymethyl dihydropterin + ABEE <-> H2O + Dihydropteroate  (cytosol)
   Genes: cxe:FOB82_04145 or cxe:FOB82_09360

6. Molybdenum Cofactor Biosynthesis Protein 1, EC 4.1.99.18
   H2O + GTP -> 8-amino-2,12,12-trihydroxy-4,4a,5a,6,9,10,11,11a,12,12a-decahydro-[1,3,2]dioxaphosphinino[4',5':5,6]pyrano[3,2-g]pteridine 2-oxide + PPi + H+  (cytosol)
   Genes: mtuh:I917_06110

7. Gtp 8,9-Hydrolase, EC 3.5.4.16
   H2O + GTP -> Formamidopyrimidine nucleoside triphosphate + H+  (cytosol)
   Genes: fnf:BSQ88_09570 or cxe:FOB82_04150

8. Formamidopyrimidine Nucleoside Triphosphate Amidohydrolase, EC 3.5.4.16
   H2O + Formamidopyrimidine nucleoside triphosphate <-> 2,5-Diaminopyrimidine nucleoside triphosphate + Formate + H+  (cytosol)
   Genes: fnf:BSQ88_09570 or cxe:FOB82_04150

9. 2,5-Diaminopyrimidine Nucleoside Triphosphate Mutase, EC 3.5.4.16
   2,5-Diaminopyrimidine nucleoside triphosphate <-> 2,5-Diamino-6-(5'-triphosphoryl-3',4'-trihydroxy-2'-oxopentyl)- amino-4-oxopyrimidine  (cytosol)
   Genes: fnf:BSQ88_09570 or cxe:FOB82_04150

10. 2-Amino-4-Hydroxy-6-(Erythro-1,2,3-Trihydroxypropyl) Dihydropteridine Triphosphate Hydrolase, EC 3.5.4.16
   2,5-Diamino-6-(5'-triphosphoryl-3',4'-trihydroxy-2'-oxopentyl)- amino-4-oxopyrimidine -> H2O + 7,8-Dihydroneopterin 3'-triphosphate  (cytosol)
   Genes: fnf:BSQ88_09570 or cxe:FOB82_04150

11. 2-Amino-4-Hydroxy-6-(Erythro-1,2,3-Trihydroxypropyl) Dihydropteridine Triphosphate Phosphohydrolase (Alkaline Optimum), EC 3.1.3.1
   7,8-Dihydroneopterin 3'-triphosphate + 3 H2O -> Dihydroneopterin + 3 Phosphate + 2 H+  (cytosol)
   Genes: llm:llmg_1854 or cxe:FOB82_05130

12. Dihydroneopterin Aldolase, EC 4.1.2.25
   Dihydroneopterin <-> Glycolaldehyde + 6-hydroxymethyl dihydropterin  (cytosol)
   Genes: csph:CSPHI_10765

13. 2-amino-4-hydroxy-6-hydroxymethyldihydropteridine diphosphokinase, EC 2.7.6.3
   ATP + 6-hydroxymethyl dihydropterin <-> AMP + 2 H+ + 2-Amino-4-hydroxy-6-hydroxymethyl-7-8-dihydropteridinediphosphate  (cytosol)
   Genes: cxe:FOB82_04135

Genes: cxe:FOB82_08765, cnk:EG343_14260, rha:RHA1_ro06665, cxe:FOB82_05505, clw:CLAC_09415, cxe:FOB82_04145, cxe:FOB82_09360, clw:CLAC_10275, llm:llmg_1854, cxe:FOB82_05130, cxe:FOB82_04135, mtuh:I917_06110, fnf:BSQ88_09570, cxe:FOB82_04150, csph:CSPHI_10765

Subsystem: Folate biosynthesis